Lactobacillus johnsonii ATCC 33200 (Tjmoutinho/Lactobacillus): Starch and sucrose metabolism
Organism: Lactobacillus johnsonii ATCC 33200
10 reactions and 8 genes.
The model file names no subsystems; reactions are grouped by the subsystem or pathway that their identifiers have in BiGG, VMH, KEGG or MetaCyc, so a group may be only a fragment of its pathway.

reaction | equation | compartment | EC | gene rule | PMID
rxn01966_c: alpha,alpha-Trehalose:orthophosphate beta-D-glucosyltransferase | Phosphate + TRHL ⇌ D-Glucose + beta-D-Glucose 1-phosphate | cytosol | 2.4.1.64 | 525330_._7_._peg_._768 | -
rxn01132_c: Maltose:phosphate 1-beta-D-glucosyltransferase | Phosphate + Maltose ⇌ D-Glucose + beta-D-Glucose 1-phosphate | cytosol | 2.4.1.8 | 525330_._7_._peg_._768 | -
rxn00606_c: alpha,alpha-Trehalose-6-phosphate phosphoglucohydrolase | H2O + Trehalose 6-phosphate ⇌ D-Glucose + D-glucose-6-phosphate | cytosol | 3.2.1.122, 3.2.1.93 | 525330_._7_._peg_._527 | -
rxn05746_c: Maltodextrin glucosidase (maltotriose) | H2O + Amylotriose ⇌ D-Glucose + Maltose | cytosol | 2.4.1.8, 3.2.1.20 | 525330_._7_._peg_._770 | -
rxn00022_c: maltose glucohydrolase | H2O + Maltose → 2 D-Glucose | cytosol | 3.2.1.20 | 525330_._7_._peg_._770 or 525330_._7_._peg_._1412 | -
rxn01967_c: beta-D-Glucose 1-phosphate 1,6-phosphomutase | beta-D-Glucose 1-phosphate ⇌ beta-D-Glucose 6-phosphate | cytosol | 5.4.2.6 | 525330_._7_._peg_._767 or 525330_._7_._peg_._767 | -
rxn00020_c: cellobiose glucohydrolase | H2O + CELB → 2 beta-D-Glucose | cytosol | 3.2.1.21 | 525330_._7_._peg_._787 | -
rxn00222_c: cellobiose glucohydrolase | H2O + CELB → 2 D-Glucose | cytosol | 3.2.1.21, 3.2.1.74 | 525330_._7_._peg_._787 | -
rxn00577_c: sucrose:phosphate alpha-D-glucosyltransferase | Phosphate + Sucrose ⇌ D-Fructose + Glucose-1-phosphate | cytosol | 2.4.1.7 | 525330_._7_._peg_._726 | -
rxn01215_c: 3-phospho-D-glyceroyl-phosphate:alpha-D-glucose-1-phosphate 6-phosphotransferase | H+ + Glucose-1-phosphate + 1,3-Bisphospho-D-glycerate ⇌ 3-Phosphoglycerate + alpha-D-glucose-1,6-biphosphate | cytosol | 2.7.1.106 | 525330_._7_._peg_._1531 | -